Pentose and glucuronate interconversions in Bacillus cereus BAG5X1 1
Subsystem of AGORA2 Bacillus cereus BAG5X1 1, a genome-scale metabolic model of Bacillus cereus BAG5X1 1, version 2.01. It holds 15 reactions and 26 genes.

1. 2,5-dioxopentanoate:NADP+ 5-oxidoreductase (25DOPOX), EC 1.2.1.3, 1.2.1.26
   2,5-Dioxopentanoate + H2O + NADP+ ⇌ 2-Oxoglutarate + 2 H+ + NADPH  (cytosol)
   Genes: IEE_RS21450

2. L-arabinitol:NADP oxidoreductase (ABTOXy), EC 1.1.1.21
   L-arabinitol + NADP+ ⇌ L-arabinose + H+ + NADPH  (cytosol)
   Genes: IEE_RS02025 or IEE_RS24750 or IEE_RS06820

3. L-arabinose isomerase (ARAI), EC 5.3.1.4
   L-arabinose ⇌ L-Ribulose  (cytosol)
   Genes: IEE_RS11920

4. 2-dehydro-3-deoxygluconokinase (DDGLK), EC 2.7.1.178, 2.7.1.45
   2-Dehydro-3-deoxy-D-gluconate + ATP → 2-Dehydro-3-deoxy-D-gluconate 6-phosphate + ADP + H+  (cytosol)
   Genes: IEE_RS25835 or IEE_RS22200

5. D ribose aldose ketose isomerase (DRIBI)
   D-ribose ⇌ D-ribulose  (cytosol)
   Genes: IEE_RS19795

6. L-Galactono-1,4-lactone:oxygen 3-oxidoreductase (GLACOR)
   L-Galactono-1,4-lactone + O2 ⇌ L-ascorbate + Hydrogen peroxide + H+  (cytosol)
   Genes: WP_002201464.1 or WP_002200515.1

7. D-Galactono-1,4-lactone hydroxyacylhydrolase (GLHAH)
   gamma-D-Galactonolactone + H2O ⇌ D-Galactonate + H+  (cytosol)
   Genes: WP_002029319.1

8. ATP:D-galacturonate 1-phosphotransferase (GLRNTPT)
   ATP + D-Galacturonate ⇌ ADP + D-Galacturonate 1-phosphate  (cytosol)
   Genes: IEE_RS11450 or WP_002200089.1 or IEE_RS11740 or WP_002200035.1 or IEE_RS10620 or WP_002145642.1

9. glucuronate isomerase (D-glucuronate) (GUI1), EC 5.3.1.12
   D-glucuronate ⇌ D-Fructuronate  (cytosol)
   Genes: WP_002201199.1

10. glucuronate isomerase (D-galacturonate) (GUI2), EC 5.3.1.12
   D-Galacturonate ⇌ D-Tagaturonate  (cytosol)
   Genes: WP_002201199.1

11. ATP:D-ribulose-5-phosphate 1-phosphotransferase (PRKIN), EC 2.7.1.19
   ATP + D-ribulose 5-phosphate(2-) ⇌ ADP + H+ + D-Ribulose 1,5-bisphosphate  (cytosol)
   Genes: WP_002199897.1

12. L-ribulose-5-phosphate 3-epimerase (RB5PE), EC 5.1.3.22, 5.-.-.-
   L-Ribulose 5-phosphate ⇌ L-Xylulose 5-phosphate  (cytosol)
   Genes: 1053189.3.1603_38.peg

13. UDP galactose:undecaprenyl-phosphate galactose phosphotransferase (UCPGPT)
   Undecaprenyl phosphate + UDP-D-galactose(2-) ⇌ alpha-D-Galactosyl-diphosphoundecaprenol + UMP  (cytosol)
   Genes: IEE_RS01140

14. UDPglucoseNAD+ oxidoreductase (UDPGDr), EC 1.1.1.22
   H2O + 2 NAD+ + UDPglucose ⇌ 3 H+ + 2 NADH + UDP-D-glucuronate  (cytosol)
   Genes: IEE_RS23415 or IEE_RS01510 or WP_002198848.1

15. xylose isomerase (XYLI1), EC 5.3.1.5
   aldehydo-D-xylose ⇌ D-xylulose  (cytosol)
   Genes: WP_002198991.1 or IEE_RS02790

Genes: IEE_RS21450, IEE_RS02025, IEE_RS24750, IEE_RS06820, IEE_RS11920, IEE_RS25835, IEE_RS22200, IEE_RS19795, WP_002201464.1, WP_002200515.1, WP_002029319.1, IEE_RS11450, WP_002200089.1, IEE_RS11740, WP_002200035.1, IEE_RS10620, WP_002145642.1, WP_002201199.1, WP_002199897.1, 1053189.3.1603_38.peg, IEE_RS01140, IEE_RS23415, IEE_RS01510, WP_002198848.1, WP_002198991.1, IEE_RS02790